Rhizobium_leguminosarum_bv._viciae_3841_SEED_model (yw595/SEED), a genome-scale metabolic model of Rhizobium johnstonii 3841: subsystems with one or two reactions

Fermentations: Mixed acid
1. ATP:acetate phosphotransferase, EC 2.7.2.15
   ATP + Acetate + H+ <=> ADP + Acetylphosphate  (cytosol)
   Genes: (peg.1975) or (peg.4027)
2. Ethanol:NAD+ oxidoreductase, EC 1.1.1.1
   NAD + Ethanol <=> NADH + H+ + Acetaldehyde  (cytosol)
   Genes: (peg.1382) or (peg.1963) or (peg.3317) or (peg.333) or (peg.3452) or (peg.3836) or (peg.5888) or (peg.6302) or (peg.6993)

Acetoin, butanediol metabolism
1. (R,R)-Butane-2,3-diol:NAD+ oxidoreductase, EC 1.1.1.4
   NAD + BDOH <=> NADH + H+ + ACTN  (cytosol)
   Genes: peg.692
2. Acetoin:NAD+ oxidoreductase, EC 1.1.1.5
   NAD + ACTN <=> NADH + H+ + DTYL  (cytosol)
   Genes: peg.692

Dihydroxyacetone kinases
1. ATP:glycerone phosphotransferase, EC 2.7.1.29
   ATP + Glycerone <=> ADP + Glycerone-phosphate  (cytosol)
   Genes: (peg.1826 and peg.1827 and peg.1828 and peg.1829) or (peg.3002) or (peg.6090 and peg.6091)
2. Phosphoenolpyruvate:glycerone phosphotransferase, EC 2.7.1.121
   Phosphoenolpyruvate + Glycerone <=> Pyruvate + Glycerone-phosphate  (cytosol)
   Genes: (peg.3003 and peg.3004 and peg.3005 and peg.3006) or (peg.3008 and peg.3006)

Maltose and Maltodextrin Utilization
1. Acetyl-CoA:maltose O-acetyltransferase, EC 2.3.1.79
   Acetyl-CoA + Maltose => CoA + Acetyl-maltose  (cytosol)
   Genes: (peg.274) or (peg.6673)

Lactose and Galactose Uptake and Utilization
1. Lactose galactohydrolase, EC 3.2.1.23
   H2O + LACT <=> D-Glucose + Galactose  (cytosol)
   Genes: (peg.3213) or (peg.3921) or (peg.3927) or (peg.4386) or (peg.7095)

Methicillin resistance in Staphylococci
1. UDP-N-acetylmuramoyl-L-alanyl-D-glutamate:meso-2,6-, EC 6.3.2.13
   ATP + meso-2,6-Diaminopimelate + UDP-N-acetylmuramoyl-L-alanyl-D-glutamate => ADP + Phosphate + H+ + UDP-N-acetylmuramoyl-L-alanyl-D-gamma-glutamyl-meso-2-6-diaminopimelate  (cytosol)
   Genes: peg.3421

L-Arabinose utilization
1. L-Arabinonate hydro-lyase, EC 4.2.1.25
   L-Arabinonate => H2O + 2-Dehydro-3-deoxy-L-pentonate  (cytosol)
   Genes: peg.3735

Xylose utilization
1. D-Xylose ketol-isomerase, EC 5.3.1.5
   Xylose <=> D-Lyxulose  (cytosol)
   Genes: peg.4313
2. D-Xylonate hydro-lyase, EC 4.2.1.82
   D-Xylonate => H2O + 2-Dehydro-3-deoxy-D-xylonate  (cytosol)
   Genes: peg.3897

Lysine degradation
1. L-Lysine 2,3-aminomutase, EC 5.4.3.2
   L-Lysine <=> L-beta-Lysine  (cytosol)
   Genes: peg.4733

Colanic acid biosynthesis
1. GDP-L-fucose:NADP+ 4-oxidoreductase (3,5-epimerizing), EC 1.1.1.271
   NADP + GDP-L-fucose <=> NADPH + H+ + GDP-4-dehydro-D-rhamnose  (cytosol)
   Genes: peg.7100

Mannose Metabolism
1. GDP:D-mannose-1-phosphate guanylyltransferase, EC 2.7.7.22
   GDP + D-Mannose1-phosphate <=> Phosphate + H+ + GDP-mannose  (cytosol)
   Genes: peg.3797

Protein Acetylation and Deacetylation in Bacteria
1. Acetate:CoA ligase (AMP-forming), EC 6.2.1.1
   ATP + CoA + Acetate + H+ <=> PPi + AMP + Acetyl-CoA  (cytosol)
   Genes: (peg.4440) or (peg.4864) or (peg.4867) or (peg.4923) or (peg.6613)

Di-Inositol-Phosphate biosynthesis
1. myo-Inositol 1-phosphate phosphahydrolase, EC 3.1.3.25
   H2O + Inositol 1-phosphate => Phosphate + H+ + L-Inositol  (cytosol)
   Genes: (peg.4155) or (peg.7183) or (peg.7231)

Methylcitrate cycle
1. Propanoate:CoA ligase (AMP-forming), EC 6.2.1.1
   PPi + Propionyladenylate => ATP + H+ + Propionate  (cytosol)
   Genes: (peg.4440) or (peg.4864) or (peg.4867) or (peg.4923) or (peg.6613)
2. Propinol adenylate:CoA ligase (AMP-forming), EC 6.2.1.1
   CoA + Propionyladenylate => AMP + Propionyl-CoA  (cytosol)
   Genes: (peg.4440) or (peg.4864) or (peg.4867) or (peg.4923) or (peg.6613)

Methylglyoxal Metabolism
1. (R)-S-Lactoylglutathione methylglyoxal-lyase (isomerizing), EC 4.4.1.5
   (R)-S-Lactoylglutathione <=> GSH + 2-Oxopropanal  (cytosol)
   Genes: (peg.2188) or (peg.540)
2. S-(2-Hydroxyacyl)glutathione hydrolase, EC 3.1.2.6
   H2O + (R)-S-Lactoylglutathione => GSH + H+ + D-Lactate  (cytosol)
   Genes: peg.4476

Glycine cleavage system
1. glycine:lipoylprotein oxidoreductase (decarboxylating and, EC 1.4.4.2
   Glycine + H+ + Lipoylprotein => CO2 + S-Aminomethyldihydrolipoylprotein  (cytosol)
   Genes: peg.2662
2. S-aminomethyldihydrolipoylprotein:(6S)-tetrahydrofolate, EC 2.1.2.10
   Tetrahydrofolate + S-Aminomethyldihydrolipoylprotein => NH3 + 5-10-Methylenetetrahydrofolate + Dihydrolipolprotein  (cytosol)
   Genes: peg.2660 and peg.2661

Protection from Reactive Oxygen Species
1. hydrogen-peroxide:hydrogen-peroxide oxidoreductase, EC 1.11.1.21, 1.11.1.6
   2 H2O2 => 2 H2O + O2  (cytosol)
   Genes: peg.6069

Fermentations: Lactate
1. D-Xylulose 5-phosphate D-glyceraldehyde-3-phosphate-lyase, EC 4.1.2.9
   Phosphate + H+ + D-Xylulose5-phosphate => H2O + Glyceraldehyde3-phosphate + Acetylphosphate  (cytosol)
   Genes: (peg.4028) or (peg.79)
2. D-Fructose-6-phosphate D-erythrose-4-phosphate-lyase, EC 4.1.2.9
   Phosphate + H+ + D-fructose-6-phosphate <=> H2O + Acetylphosphate + D-Erythrose4-phosphate  (cytosol)
   Genes: (peg.4028) or (peg.79)

Calvin-Benson cycle
1. Sedoheptulose 1,7-bisphosphate D-glyceraldehyde-3-phosphate-lyase, EC 4.1.2.13
   Sedoheptulose 1,7-bisphosphate <=> Glycerone-phosphate + D-Erythrose4-phosphate  (cytosol)
   Genes: (peg.4140) or (peg.5901)

Menaquinone and Phylloquinone Biosynthesis
1. rxn04674, EC 2.1.1.-
   S-Adenosyl-L-methionine + Demethylphylloquinone => S-Adenosyl-homocysteine + H+ + Vitamin K1  (cytosol)
   Genes: peg.396
2. O-succinylbenzoate-CoA synthase, EC 4.2.1.-
   SHCHC => H2O + Succinylbenzoate  (cytosol)
   Genes: peg.5942

Lipid A-Ara4N pathway ( Polymyxin resistance )
1. UDPglucose:NAD+ oxidoreductase, EC 1.1.1.22
   H2O + 2 NAD + UDP-glucose <=> 2 NADH + 3 H+ + UDPglucuronate  (cytosol)
   Genes: peg.3790

Respiratory dehydrogenases 1
1. (S)-Lactate:ferricytochrome-c 2-oxidoreductase, EC 1.1.2.3
   2 Cytochrome c3+ + L-Lactate <=> Pyruvate + 2 H+ + 2 Cytochrome c2+  (cytosol)
   Genes: (peg.2154) or (peg.3701) or (peg.472)

Glu-tRNA(Gln) transamidation
1. L-Glutamate:tRNA(Glu) ligase (AMP-forming), EC 6.1.1.24
   ATP + L-Glutamate + H+ + tRNA-Glu => PPi + AMP + L-Glutamyl-tRNA-Glu  (cytosol)
   Genes: peg.4321

Chorismate Synthesis
1. Chorismate pyruvatemutase, EC 5.4.99.5
   Chorismate => Prephenate  (cytosol)
   Genes: peg.4682

tRNA modification Archaea Henri
1. GTP 7,8-8,9-dihydrolase, EC 3.5.4.16
   H2O + GTP => Formate + H+ + 7,8-Dihydroneopterin 3'-triphosphate  (cytosol)
   Genes: (peg.2616) or (peg.6269)

Propionyl-CoA to Succinyl-CoA Module
1. (R)-2-Methyl-3-oxopropanoyl-CoA CoA-carbonylmutase, EC 5.4.99.2
   L-methylmalonyl-CoA <=> Succinyl-CoA  (cytosol)
   Genes: peg.7266

Biotin biosynthesis
1. Biotin:CoA ligase (AMP-forming), EC 6.2.1.11
   PPi + Biotinyl-5-AMP => ATP + H+ + BIOT  (cytosol)
   Genes: peg.1791
2. S-Adenosyl-L-methionine:8-amino-7-oxononanoate aminotransferase, EC 2.6.1.62
   S-Adenosyl-L-methionine + 8-Amino-7-oxononanoate <=> 7-8-Diaminononanoate + S-Adenosyl-4-methylthio-2-oxobutanoate  (cytosol)
   Genes: peg.3654

Alanine biosynthesis
1. L-Alanine racemase, EC 5.1.1.1
   L-Alanine <=> D-Alanine  (cytosol)
   Genes: (peg.1619) or (peg.6120)
2. L-Valine:2-oxoglutarate aminotransferase, EC 2.6.1.6
   2-Oxoglutarate + L-Valine <=> L-Glutamate + 3-Methyl-2-oxobutanoate  (cytosol)
   Genes: (peg.1383) or (peg.3306)

Teichoic and lipoteichoic acids biosynthesis
1. Undecaprenyl-diphosphate phosphohydrolase, EC 3.6.1.27
   H2O + Bactoprenyl diphosphate => Phosphate + H+ + Undecaprenylphosphate  (cytosol)
   Genes: peg.352

D-ribose utilization
1. ATP:D-ribose 5-phosphotransferase, EC 2.7.1.15
   ATP + D-Ribose <=> ADP + ribose-5-phosphate  (cytosol)
   Genes: (peg.2839) or (peg.454) or (peg.5718) or (peg.5736) or (peg.7184)
2. D-Ribose-5-phosphate ketol-isomerase, EC 5.3.1.6
   ribose-5-phosphate <=> D-Ribulose5-phosphate  (cytosol)
   Genes: (peg.2632) or (peg.2788) or (peg.5915)

Carotenoids
1. Dimethylallyl-diphosphate:isopentenyl-diphosphate, EC 2.5.1.10
   Isopentenyldiphosphate + DMAPP => PPi + Geranyldiphosphate  (cytosol)
   Genes: peg.4766
2. Geranyl-diphosphate:isopentenyl-diphosphate geranyltrans-transferase, EC 2.5.1.10
   Isopentenyldiphosphate + Geranyldiphosphate => PPi + Farnesyldiphosphate  (cytosol)
   Genes: peg.4766

Beta-Glucoside Metabolism
1. beta-D-Glucoside glucohydrolase, EC 3.2.1.21
   H2O + CELB <=> 2 beta-D-Glucose  (cytosol)
   Genes: peg.6050

Nudix proteins (nucleoside triphosphate hydrolases)
1. dUTP nucleotidohydrolase, EC 3.6.1.23
   H2O + dUTP => PPi + dUMP  (cytosol)
   Genes: (peg.2366) or (peg.370)

One-carbon metabolism by tetrahydropterines
1. 10-Formyltetrahydrofolate amidohydrolase, EC 3.5.1.10
   H2O + 10-Formyltetrahydrofolate => Formate + H+ + Tetrahydrofolate  (cytosol)
   Genes: (peg.251) or (peg.5631)
2. 5-Formyltetrahydrofolate cyclo-ligase (ADP-forming), EC 6.3.3.2
   ATP + 5-Formyltetrahydrofolate => ADP + Phosphate + 5-10-Methenyltetrahydrofolate  (cytosol)
   Genes: peg.4107

Threonine anaerobic catabolism gene cluster
1. ATP:acetate phosphotransferase, EC 2.7.2.1
   ATP + H+ + Propionate <=> ADP + Propionyl phosphate  (cytosol)
   Genes: (peg.1975) or (peg.4027)

N-linked Glycosylation in Bacteria
1. UDPglucose 4-epimerase, EC 5.1.3.2
   UDP-glucose <=> UDP-galactose  (cytosol)
   Genes: (peg.1843) or (peg.3413) or (peg.4105) or (peg.4131) or (peg.4797) or (peg.5815 and peg.91) or (peg.5834) or (peg.597) or (peg.645) or (peg.6476) or (peg.7121) or (peg.858)

Urea decomposition
1. Urea:carbon-dioxide ligase (ADP-forming), EC 6.3.4.6
   ATP + Urea + H2CO3 => ADP + Phosphate + H+ + Allophanate  (cytosol)
   Genes: peg.7261

Fructooligosaccharides(FOS) and Raffinose Utilization
1. alpha-D-Glucoside glucohydrolase, EC 3.2.1.22
   H2O + Melibiose <=> D-Glucose + Galactose  (cytosol)
   Genes: (peg.5331) or (peg.5337) or (peg.5961)

Phenylalanine synthesis
1. Prephenate hydro-lyase (decarboxylating), EC 4.2.1.91
   H+ + Prephenate => H2O + CO2 + Phenylpyruvate  (cytosol)
   Genes: peg.157

Glutathione synthesis
1. L-Glutamate:L-cysteine gamma-ligase (ADP-forming), EC 6.3.2.2
   ATP + L-Glutamate + L-Cysteine => ADP + Phosphate + H+ + gamma-Glutamylcysteine  (cytosol)
   Genes: peg.899
2. gamma-L-Glutamyl-L-cysteine:glycine ligase (ADP-forming), EC 6.3.2.3
   ATP + Glycine + gamma-Glutamylcysteine => ADP + Phosphate + GSH + H+  (cytosol)
   Genes: peg.362

Glycerolipid and Glycerophospholipid Metabolism in Bacteria
1. Glycerol:NAD+ oxidoreductase, EC 1.1.1.2
   NAD + Glycerol <=> NADH + H+ + D-Glyceraldehyde  (cytosol)
   Genes: (peg.1382) or (peg.1963) or (peg.3317) or (peg.333) or (peg.3452) or (peg.3836) or (peg.5888) or (peg.6302) or (peg.6993)
2. D-Glyceraldehyde:NAD+ oxidoreductase, EC 1.2.1.3
   H2O + NAD + D-Glyceraldehyde <=> NADH + 2 H+ + Glycerate  (cytosol)
   Genes: (peg.336) or (peg.3453) or (peg.4406) or (peg.5243) or (peg.5263) or (peg.6205) or (peg.6228) or (peg.6330) or (peg.6555) or (peg.6743)

Siderophore enterobactin biosynthesis and ferric enterbactin transport
1. Isochorismate pyruvate-hydrolase, EC 3.3.2.1
   H2O + Isochorismate => Pyruvate + 2,3-Dihydroxy-2,3-dihydrobenzoate  (cytosol)
   Genes: (peg.1937) or (peg.2746) or (peg.6847) or (peg.6850)

Serine-glyoxylate cycle
1. 5,10-Methenyltetrahydrofolate 5-hydrolase(decyclizing), EC 6.3.4.3
   H2O + 5-10-Methenyltetrahydrofolate <=> H+ + 10-Formyltetrahydrofolate  (cytosol)
   Genes: (peg.3641) or (peg.784)

Ethanolamine utilization
1. Ethanolamine ammonia-lyase, EC 4.3.1.7
   Aminoethanol => NH3 + Acetaldehyde  (cytosol)
   Genes: peg.4500 and peg.4501

tRNA processing
1. Uracil hydro-lyase (adding D-ribose 5-phosphate), EC 4.2.1.70
   Uracil + ribose-5-phosphate <=> H2O + Pseudouridine 5'-phosphate  (cytosol)
   Genes: (peg.138 and peg.462) or (peg.2654 and peg.3889)

Terminal cytochrome C oxidases
1. Ferrocytochrome-c:oxygen oxidoreductase, EC 1.9.3.1
   O2 + 4 H+ + 4 Cytochrome c2+ <=> 2 H2O + 4 Cytochrome c3+  (cytosol)
   Genes: (peg.1072 and peg.1073) or (peg.1077) or (peg.3147 and peg.3148 and peg.3149 and peg.3150) or (peg.4272) or (peg.570 and peg.571 and peg.572) or (peg.573) or (peg.6697) or (peg.6698) or (peg.6699 and peg.6700) or (peg.6982) or (peg.6983 and peg.6984) or (peg.6985)

Transport of Nickel and Cobalt
1. Urea amidohydrolase, EC 3.5.1.5
   H2O + 2 H+ + Urea => CO2 + 2 NH3  (cytosol)
   Genes: peg.3855 and peg.3858 and peg.3860 and peg.3861 and peg.3852 and peg.3851 and peg.3850

Glyoxylate Synthesis
1. Isocitrate glyoxylate-lyase, EC 4.1.3.1
   Isocitrate <=> Succinate + Glyoxalate  (cytosol)
   Genes: peg.804